One subsystem of Methylobacterium_sp__Leaf92_SEED_model (roschlec/phdproject), a genome-scale metabolic model of Methylobacterium sp. Leaf92: 4 reactions and 7 genes.
The model file names no subsystems; reactions are grouped by the subsystem or pathway that their identifiers have in BiGG, VMH, KEGG or MetaCyc, so a group may be only a fragment of its pathway.

reaction | equation | compartment | EC | gene rule | PMID
ATP:D-ribulose-5-phosphate 1-phosphotransferase | ATP + D-Ribulose5-phosphate <-> ADP + H+ + D-Ribulose 1,5-bisphosphate | cytosol_0 | 2.7.1.19 | fig|1736248.4.peg.171 | -
Sedoheptulose 1,7-bisphosphate D-glyceraldehyde-3-phosphate-lyase | Sedoheptulose 1,7-bisphosphate <-> Glycerone-phosphate + D-Erythrose4-phosphate | cytosol_0 | 4.1.2.-, 4.1.2.13 | fig|1736248.4.peg.1636 | -
D Fructose 6 phosphate D glyceraldehyde 3 phosphate glycolaldehyde transferase | D-fructose-6-phosphate + Glyceraldehyde3-phosphate <-> D-Xylulose5-phosphate + D-Erythrose4-phosphate | cytosol_0 | 2.2.1.1 | fig|1736248.4.peg.3986 or fig|1736248.4.peg.3415 or fig|1736248.4.peg.3414 | -
D fructose 6 phosphate D erythrose 4 phosphate lyase adding phosphate acetyl phosphate forming | Phosphate + D-fructose-6-phosphate -> H2O + Acetylphosphate + D-Erythrose4-phosphate | cytosol_0 | 4.1.2.22 | fig|1736248.4.peg.2998 or fig|1736248.4.peg.2192 | -

Genes: fig|1736248.4.peg.171, fig|1736248.4.peg.1636, fig|1736248.4.peg.2998, fig|1736248.4.peg.2192, fig|1736248.4.peg.3986, fig|1736248.4.peg.3415, fig|1736248.4.peg.3414

Subsystem: Carbon fixation in photosynthetic organisms